Pathway: Mycolic acid biosynthesis - Chlamydia trachomatis F/SotonF3
KEGG pathway ctrf00074
Organism: Chlamydia trachomatis F/SotonF3 (Prokaryotes > Bacteria > Chlamydiota > Chlamydia)
Derived from the reference map by orthology, which does not show that the pathway is active here.
Only part of this genome's gene assignments is listed here.
Class: Metabolism > Lipid metabolism

Mycolic acids are alpha-alkyl, beta-hydroxy long-chain fatty acids, which are essential components of the cell walls of mycobacteria and related bacteria such as Nocardia and Rhodococcus. The structures of mycolic acids are composed of a meromycolic chain and an alpha-branch. Functional groups and carbon chain lengths vary depending on the genus, species and strain levels of bacteria. Corynebacteria also synthesize mycolic acids, called corynomycolic acids, which are shorter and less modified than mycobacterial mycolic acids. In mycobacteria, the biosynthetic pathway starts with de novo synthesis and elongation of fatty acids by FAS I and FAS II, respectively. FAS II products undergo further elongation, desaturation and modification to produce meromycolic acids, while carboxylation of very-long-chain acyl-CoA further elongated by FAS I yields carboxyacyl-CoA (alpha-branch). Mycolic beta-ketoester formed by condensation of the activated meromycolic chain and the carboxylated acyl chain, upon reduction, leads to the mature mycolate, TMM (trehalose monomycolate). Mycolyltransferase (Ag85) then catalyzes the transfer of a mycolate from TMM to the cell wall arabinogalactan and to other TMMs to form mAGP and TDM (trehalose dimycolate), respectively.

## Reactions
* Malonyl-CoA + Acyl-carrier protein => Malonyl-[acyl-carrier protein]. Malonyl-CoA + Acyl-carrier protein <=> CoA + Malonyl-[acyl-carrier protein] (R01626, EC 2.3.1.39). Catalysed by [acyl-carrier-protein] S-malonyltransferase: SOTONF3_00247.
* Apo-[acyl-carrier protein] => Acyl-carrier protein. CoA + Apo-[acyl-carrier protein] <=> Adenosine 3',5'-bisphosphate + Acyl-carrier protein (R01625, EC 2.7.8.7). Catalysed by holo-[acyl-carrier protein] synthase: SOTONF3_00102.
